AGORA 1.03 Listeria monocytogenes SLCC 2540: Glycolysis/gluconeogenesis
Organism: Listeria monocytogenes SLCC 2540
30 reactions and 37 genes.

1. 6-phospho-beta-glucosidase, EC 3.2.1.86
   Water + Salicin 6-phosphate → 2-(Hydroxymethyl)phenol + D-Glucose 6-phosphate  (cytosol)
   Genes: 879089.6.peg.540 or 879089.6.peg.284 or 879089.6.peg.331 or 879089.6.peg.270 or 879089.6.peg.2826 or 879089.6.peg.918 or 879089.6.peg.526 or 879089.6.peg.19 or 879089.6.peg.2816

2. alpha-D-Glucose 6-phosphate ketol-isomerase, EC 5.1.3.15, 5.3.1.9
   D-Glucose 6-phosphate ⇌ beta-D-glucose 6-phosphate  (cytosol)
   Genes: 879089.6.peg.2402

3. beta-D-Glucose 6-phosphate ketol-isomerase, EC 5.3.1.9
   beta-D-glucose 6-phosphate ⇌ D-Fructose 6-phosphate  (cytosol)
   Genes: 879089.6.peg.2402

4. Phosphofructokinase, EC 2.7.1.11
   ATP + D-Fructose 6-phosphate → ADP + D-Fructose 1,6-bisphosphate + proton  (cytosol)
   Genes: 879089.6.peg.1652

5. Fructose-Bisphosphate Aldolase, EC 4.1.2.13
   D-Fructose 1,6-bisphosphate ⇌ Dihydroxyacetone phosphate + Glyceraldehyde 3-phosphate  (cytosol)
   Genes: 879089.6.peg.2228 or 879089.6.peg.2594

6. Triose-Phosphate Isomerase, EC 5.3.1.1
   Dihydroxyacetone phosphate ⇌ Glyceraldehyde 3-phosphate  (cytosol)
   Genes: 879089.6.peg.2493 or 879089.6.peg.359

7. Glyceraldehyde-3-Phosphate Dehydrogenase, EC 1.2.1.12, 1.2.1.59
   Glyceraldehyde 3-phosphate + Nicotinamide adenine dinucleotide + hydrogenphosphate ⇌ 3-Phospho-D-glyceroyl phosphate + proton + Nicotinamide adenine dinucleotide - reduced  (cytosol)
   Genes: 879089.6.peg.2495

8. Phosphoglycerate Kinase, EC 2.7.2.3
   3-Phospho-D-glycerate + ATP ⇌ 3-Phospho-D-glyceroyl phosphate + ADP  (cytosol)
   Genes: 879089.6.peg.2494

9. Fructose-Bisphosphatase, EC 3.1.3.11
   D-Fructose 1,6-bisphosphate + Water → D-Fructose 6-phosphate + hydrogenphosphate  (cytosol)
   Genes: 879089.6.peg.827

10. Glucose-6-Phosphate Isomerase, EC 5.3.1.9
   D-Glucose 6-phosphate ⇌ D-Fructose 6-phosphate  (cytosol)
   Genes: 879089.6.peg.2402

11. phosphoglucomutase
   beta D-Glucose 1-phosphate ⇌ beta-D-glucose 6-phosphate  (cytosol)
   Genes: 879089.6.peg.2883

12. Phosphoglucomutase, EC 5.4.2.2, 5.4.2.5, 5.4.2.8
   D-Glucose 1-phosphate ⇌ D-Glucose 6-phosphate  (cytosol)

13. Salicin 6 phosphate glucohydrolase
   Water + Salicin 6-phosphate → 2-(Hydroxymethyl)phenol + beta-D-glucose 6-phosphate  (cytosol)
   Genes: 879089.6.peg.540 or 879089.6.peg.284 or 879089.6.peg.331 or 879089.6.peg.270 or 879089.6.peg.2826 or 879089.6.peg.918 or 879089.6.peg.526 or 879089.6.peg.19 or 879089.6.peg.2816

14. Arbutin 6-phosphate glucohydrolase, EC 3.2.1.86
   Arbutin 6-phosphate + Water → D-Glucose 6-phosphate + Hydroquinone  (cytosol)
   Genes: 879089.6.peg.540 or 879089.6.peg.284 or 879089.6.peg.331 or 879089.6.peg.270 or 879089.6.peg.2826 or 879089.6.peg.918 or 879089.6.peg.526 or 879089.6.peg.19 or 879089.6.peg.2816

15. Arbutin 6-phosphate glucohydrolase
   Arbutin 6-phosphate + Water → beta-D-glucose 6-phosphate + Hydroquinone  (cytosol)
   Genes: 879089.6.peg.540 or 879089.6.peg.284 or 879089.6.peg.331 or 879089.6.peg.270 or 879089.6.peg.2826 or 879089.6.peg.918 or 879089.6.peg.526 or 879089.6.peg.19 or 879089.6.peg.2816

16. alcohol dehydrogenase (ethanol), EC 1.1.1.1, 1.1.1.71
   ethanol + Nicotinamide adenine dinucleotide ⇌ acetaldehyde + proton + Nicotinamide adenine dinucleotide - reduced  (cytosol)
   Genes: 879089.6.peg.773 or 879089.6.peg.1155 or 879089.6.peg.1715

17. 6-phospho-beta-glucosidase
   6-Phospho-beta-D-glucosyl-(1,4)-D-glucose + Water → D-Glucose 6-phosphate + D-glucose  (cytosol)
   Genes: 879089.6.peg.540 or 879089.6.peg.284 or 879089.6.peg.331 or 879089.6.peg.270 or 879089.6.peg.2826 or 879089.6.peg.918 or 879089.6.peg.526 or 879089.6.peg.19 or 879089.6.peg.2816

18. aldose 1-epimerase (glucose), reversible
   beta D-glucose ⇌ D-glucose  (cytosol)
   Genes: 879089.6.peg.2512

19. Hexokinase (D-Glucose:ATP), EC 2.7.1.1, 2.7.1.2
   ATP + D-glucose → ADP + D-Glucose 6-phosphate + proton  (cytosol)
   Genes: 879089.6.peg.1389

20. Enolase, EC 4.2.1.11
   D-Glycerate 2-phosphate ⇌ Water + Phosphoenolpyruvate  (cytosol)
   Genes: 879089.6.peg.2491

21. Pyruvate Kinase, EC 2.7.1.40
   ADP + proton + Phosphoenolpyruvate → ATP + pyruvate  (cytosol)
   Genes: 879089.6.peg.1651

22. L-Lactate Dehydrogenase, EC 1.1.1.27
   (S)-lactate + Nicotinamide adenine dinucleotide ⇌ proton + Nicotinamide adenine dinucleotide - reduced + pyruvate  (cytosol)
   Genes: 879089.6.peg.215 or 879089.6.peg.1615 or 879089.6.peg.1750

23. pyruvate dehydrogenase (lipoamide), EC 1.2.4.1
   proton + lipoamide + pyruvate → S-Acetyldihydrolipoamide + carbon dioxide  (cytosol)

24. pyruvate dehydrogenase (dihydrolipoamide) reversible, EC 2.3.1.12, 2.3.1.168
   S-Acetyldihydrolipoamide + Coenzyme A ⇌ Acetyl-CoA + dihydrolipoamide  (cytosol)
   Genes: 879089.6.peg.1057

25. pyruvate dehydrogenase (dihydrolipoamide dehydrogenase)
   dihydrolipoamide + Nicotinamide adenine dinucleotide → proton + lipoamide + Nicotinamide adenine dinucleotide - reduced  (cytosol)
   Genes: 879089.6.peg.1422 or 879089.6.peg.1058

26. Pyruvate,phosphate dikinase., EC 2.7.9.1
   ATP + hydrogenphosphate + pyruvate → AMP + proton + Phosphoenolpyruvate + Diphosphate  (cytosol)
   Genes: 879089.6.peg.1949

27. fructose-1-phosphate kinase, EC 2.7.1.56
   ATP + D-Fructose 1-phosphate → ADP + D-Fructose 1,6-bisphosphate + proton  (cytosol)
   Genes: 879089.6.peg.2189 or 879089.6.peg.2370

28. ATPD-glucose 6-phosphotransferase
   ATP + beta D-glucose → ADP + beta-D-glucose 6-phosphate + proton  (cytosol)
   Genes: 879089.6.peg.1389

29. Phosphofructokinase, EC 2.7.1.11, 2.7.1.144, 2.7.1.56
   ATP + D-Tagatose 6-phosphate → ADP + proton + D-Tagatose 1,6-biphosphate  (cytosol)
   Genes: 879089.6.peg.1652 or (879089.6.peg.2189 and (879089.6.peg.2370 or 879089.6.peg.2189))

30. Phosphoglycerate Mutase, EC 5.4.2.1, 5.4.2.11, 5.4.2.12
   D-Glycerate 2-phosphate ⇌ 3-Phospho-D-glycerate  (cytosol)
   Genes: 879089.6.peg.2302 or 879089.6.peg.2492

Genes: 879089.6.peg.540, 879089.6.peg.284, 879089.6.peg.331, 879089.6.peg.270, 879089.6.peg.2826, 879089.6.peg.918, 879089.6.peg.526, 879089.6.peg.19, 879089.6.peg.2816, 879089.6.peg.773, 879089.6.peg.1155, 879089.6.peg.1715, 879089.6.peg.2491, 879089.6.peg.2228, 879089.6.peg.2594, 879089.6.peg.827, 879089.6.peg.2189, 879089.6.peg.2370, 879089.6.peg.2402, 879089.6.peg.2512, 879089.6.peg.2495, 879089.6.peg.1389, 879089.6.peg.215, 879089.6.peg.1615, 879089.6.peg.1750, 879089.6.peg.1057, 879089.6.peg.1422, 879089.6.peg.1058, 879089.6.peg.1652, 879089.6.peg.2494, 879089.6.peg.2302, 879089.6.peg.2492, 879089.6.peg.2883, 879089.6.peg.1949, 879089.6.peg.1651, 879089.6.peg.2493, 879089.6.peg.359